Phenylalanine, tyrosine and tryptophan biosynthesis in Acinetobacter baumannii strain 470.773
Subsystem of iCN718 strain model 470.773, a genome-scale metabolic model of Acinetobacter baumannii strain 470.773. It holds 25 reactions and 27 genes.

- D-Erythrose 4-phosphate + H2O + Phosphoenolpyruvate => 2-Dehydro-3-deoxy-D-arabino-heptonate 7-phosphate + Phosphate in the cytosol. 3-deoxy-D-arabino-heptulosonate 7-phosphate synthetase (EC 2.5.1.54), encoded by ABAYE1658 or ABAYE1989.
- 2-Dehydro-3-deoxy-D-arabino-heptonate 7-phosphate => 3-Dehydroquinate + Phosphate in the cytosol. 3-dehydroquinate synthase (EC 4.2.3.4), encoded by ABAYE0296.
- 3-Dehydroquinate <=> 3-Dehydroshikimate + H2O in the cytosol. 3-dehydroquinate dehydratase, irreversible (EC 4.2.1.10), encoded by ABAYE1539 or ABAYE1682.
- 3-Dehydroshikimate + H+ + Nicotinamide adenine dinucleotide phosphate - reduced => Nicotinamide adenine dinucleotide phosphate + Shikimate in the cytosol. Shikimate dehydrogenase (EC 1.1.1.25, 1.1.1.282), encoded by ABAYE0377.
- ATP C10H12N5O13P3 + Shikimate => ADP C10H12N5O10P2 + H+ + Shikimate 5-phosphate in the cytosol. Shikimate kinase (EC 2.7.1.71), encoded by ABAYE0295.
- Phosphoenolpyruvate + Shikimate 5-phosphate => 5-O-(1-Carboxyvinyl)-3-phosphoshikimate + Phosphate in the cytosol. 3-phosphoshikimate 1-carboxyvinyltransferase (EC 2.5.1.19), encoded by ABAYE1207.
- 5-O-(1-Carboxyvinyl)-3-phosphoshikimate => Chorismate + Phosphate in the cytosol. Chorismate synthase (EC 4.2.3.5), encoded by ABAYE1953.
- Chorismate + L-Glutamine => Anthranilate + L-Glutamate + H+ + Pyruvate in the cytosol. Anthranilate synthase (EC 4.1.3.27), encoded by ABAYE1123 or ABAYE3497.
- Anthranilate + 5-Phospho-alpha-D-ribose 1-diphosphate => Diphosphate + N-(5-Phospho-D-ribosyl)anthranilate in the cytosol. Anthranilate phosphoribosyltransferase (EC 2.4.2.18), encoded by ABAYE1119.
- N-(5-Phospho-D-ribosyl)anthranilate => 1-(2-Carboxyphenylamino)-1-deoxy-D-ribulose 5-phosphate in the cytosol. Phosphoribosylanthranilate isomerase (irreversible) (EC 5.3.1.24), encoded by ABAYE0607.
- 1-(2-Carboxyphenylamino)-1-deoxy-D-ribulose 5-phosphate + H+ => C'-(3-Indolyl)-glycerol 3-phosphate + CO2 + H2O in the cytosol. Indole-3-glycerol-phosphate synthase (EC 4.1.1.48), encoded by ABAYE1118.
- C'-(3-Indolyl)-glycerol 3-phosphate + L-Serine => Glyceraldehyde 3-phosphate + H2O + L-Tryptophan in the cytosol. Tryptophan synthase (indoleglycerol phosphate) (EC 4.2.1.20), encoded by ABAYE0608 or ABAYE0613 or ABAYE1955.
- C'-(3-Indolyl)-glycerol 3-phosphate <=> Glyceraldehyde 3-phosphate + Indole in the cytosol. Tryptophan synthase (indoleglycerol phosphate) (EC 4.1.2.8, 4.2.1.20), encoded by ABAYE0613.
- Indole + L-Serine => H2O + L-Tryptophan in the cytosol. Tryptophan synthase (indole) (EC 4.2.1.122, 4.2.1.20), encoded by ABAYE0608 or ABAYE1955.
- 3-(4-Hydroxyphenyl)pyruvate + L-Glutamate => 2-Oxoglutarate + L-Tyrosine in the cytosol. Tyrosine transaminase  irreversible (EC 2.6.1.1, 2.6.1.5, 2.6.1.57), encoded by ABAYE0951 or ABAYE3130 or ABAYE3795.
- ATP C10H12N5O13P3 + TRNA(Tyr) + L-Tyrosine => AMP C10H12N5O7P + Diphosphate + L-Tyrosyl-tRNA(Tyr) in the cytosol. Tyrosyl-tRNA synthetase (EC 6.1.1.1), encoded by ABAYE0014.
- Chorismate + Ammonium => Anthranilate + H2O + H+ + Pyruvate in the cytosol. Anthranilate synthase 2 (EC 4.1.3.27), encoded by ABAYE1123 or ABAYE3497.
- Chorismate <=> Prephenate in the cytosol. Chorismate mutase (EC 5.4.99.5), encoded by ABAYE1206 or ABAYE1477.
- H+ + Prephenate => CO2 + H2O + Phenylpyruvate in the cytosol. Prephenate dehydratase (EC 4.2.1.51, 4.2.1.91), encoded by ABAYE1206.
- Nicotinamide adenine dinucleotide + Prephenate => 3-(4-Hydroxyphenyl)pyruvate + CO2 + Nicotinamide adenine dinucleotide - reduced in the cytosol. Prephenate dehydrogenase (EC 1.3.1.12), encoded by ABAYE1207.
- Pyrroloquinoline-quinone + Shikimate <=> 3-Dehydroshikimate + 2 H+ + Reduced pyrroloquinoline-quinone in the cytosol. QSDH, encoded by ABAYE1685.
- 3-Dehydroshikimate <=> 3,4-Dihydroxybenzoate in the cytosol. Q3DHS, encoded by ABAYE1683.
- Pyrroloquinoline-quinone + Quinate <=> 3-Dehydroquinate + Reduced pyrroloquinoline-quinone in the cytosol. Quinate dehydrogenase  pyrroloquinoline quinone (EC 1.1.5.8, 1.1.99.25), encoded by ABAYE1685.
- L-Arogenate => CO2 + H2O + L-Phenylalanine in the cytosol. L-Arogenate hydro-lyase (EC 4.2.1.51, 4.2.1.91), encoded by ABAYE1206.
- ATP C10H12N5O13P3 + L-Phenylalanine + TRNA(Phe) => AMP C10H12N5O7P + L-Phenylalanyl-tRNA(Phe) + Diphosphate in the cytosol. Phenylalanyl-tRNA synthetase (EC 6.1.1.20), encoded by ABAYE3159 and ABAYE3160.

Genes: ABAYE1658, ABAYE1989, ABAYE0296, ABAYE1539, ABAYE1682, ABAYE0377, ABAYE0295, ABAYE1207, ABAYE1953, ABAYE1123, ABAYE3497, ABAYE1119, ABAYE0607, ABAYE1118, ABAYE0608, ABAYE0613, ABAYE1955, ABAYE1206, ABAYE1477, ABAYE3159, ABAYE3160, ABAYE0014, ABAYE1685, ABAYE0951, ABAYE3130, ABAYE3795, ABAYE1683